One subsystem of AGORA2 Salmonella enterica subsp enterica serovar Paratyphi B str SPB7, a genome-scale metabolic model of Salmonella enterica subsp enterica serovar Paratyphi B str SPB7, version 2.01: 18 reactions and 9 genes.

1. Hydrolysis of L-alanyl-L-aspartate, EC 3.4.11.23
   L-alanyl-L-aspartate + Water ⇌ L-alanine + L-aspartate  (cytosol)
   Genes: (SPAB_RS01115 or WP_001018214.1) or SPAB_RS22995 or SPAB_RS10180 or SPAB_RS13440 or SPAB_RS10785 or (SPAB_RS01635 or WP_000133541.1) or (SPAB_RS23170 or SPAB_RS10785)

2. Hydrolysis of L-alanyl-L-glutamine, EC 3.4.11.23
   L-alanyl-L-glutamine + Water ⇌ L-alanine + L-glutamine  (cytosol)
   Genes: (WP_001018214.1 or SPAB_RS01115) or SPAB_RS22995 or SPAB_RS10180 or SPAB_RS13440 or SPAB_RS10785 or (WP_000133541.1 or SPAB_RS01635) or (SPAB_RS10785 or SPAB_RS23170)

3. Hydrolysis of L-alanyl-L-glutamate, EC 3.4.11.23
   L-alanyl-L-glutamate + Water ⇌ L-alanine + L-glutamate  (cytosol)
   Genes: (SPAB_RS01115 or WP_001018214.1) or SPAB_RS22995 or SPAB_RS10180 or SPAB_RS13440 or SPAB_RS10785 or (WP_000133541.1 or SPAB_RS01635) or (SPAB_RS10785 or SPAB_RS23170)

4. Hydrolysis of L-alanylglycine, EC 3.4.11.23
   L-alanylglycine + Water ⇌ L-alanine + Glycine  (cytosol)
   Genes: (WP_001018214.1 or SPAB_RS01115) or SPAB_RS22995 or SPAB_RS10180 or SPAB_RS13440 or SPAB_RS10785 or (WP_000133541.1 or SPAB_RS01635) or (SPAB_RS10785 or SPAB_RS23170)

5. Hydrolysis of L-alanyl-L-histidine, EC 3.4.11.23
   L-alanyl-L-histidine + Water ⇌ L-alanine + L-histidine  (cytosol)
   Genes: (SPAB_RS01115 or WP_001018214.1) or SPAB_RS22995 or SPAB_RS10180 or SPAB_RS13440 or SPAB_RS10785 or (WP_000133541.1 or SPAB_RS01635) or (SPAB_RS10785 or SPAB_RS23170)

6. Hydrolysis of L-alanyl-L-leucine, EC 3.4.11.23
   L-alanyl-L-leucine + Water ⇌ L-alanine + L-leucine  (cytosol)
   Genes: (WP_001018214.1 or SPAB_RS01115) or SPAB_RS22995 or SPAB_RS10180 or SPAB_RS13440 or SPAB_RS10785 or (SPAB_RS01635 or WP_000133541.1) or (SPAB_RS10785 or SPAB_RS23170)

7. Hydrolysis of L-alanyl-L-threonine, EC 3.4.11.23
   L-alanyl-L-threonine + Water ⇌ L-alanine + L-threonine  (cytosol)
   Genes: (SPAB_RS01115 or WP_001018214.1) or SPAB_RS22995 or SPAB_RS10180 or SPAB_RS13440 or SPAB_RS10785 or (WP_000133541.1 or SPAB_RS01635) or (SPAB_RS23170 or SPAB_RS10785)

8. Hydrolysis of L-methionyl-L-alanine, EC 3.4.11.23
   Water + L-methionyl-L-alanine ⇌ L-alanine + L-methionine  (cytosol)
   Genes: (WP_001018214.1 or SPAB_RS01115) or SPAB_RS22995 or SPAB_RS10180 or SPAB_RS13440 or SPAB_RS10785 or (WP_000133541.1 or SPAB_RS01635) or (SPAB_RS23170 or SPAB_RS10785)

9. Hydrolysis of Glycyl-L-methionine, EC 3.4.11.23
   Glycyl-L-methionine + Water ⇌ Glycine + L-methionine  (cytosol)
   Genes: (WP_001018214.1 or SPAB_RS01115) or SPAB_RS22995 or SPAB_RS10180 or SPAB_RS13440 or SPAB_RS10785 or (WP_000133541.1 or SPAB_RS01635) or (SPAB_RS23170 or SPAB_RS10785)

10. Hydrolysis of Glycyl-L-asparagine, EC 3.4.11.23
   Glycyl-L-asparagine + Water ⇌ L-asparagine + Glycine  (cytosol)
   Genes: (WP_001018214.1 or SPAB_RS01115) or SPAB_RS22995 or SPAB_RS10180 or SPAB_RS13440 or SPAB_RS10785 or (SPAB_RS01635 or WP_000133541.1) or (SPAB_RS10785 or SPAB_RS23170)

11. Hydrolysis of Glycyl-L-aspartate, EC 3.4.11.23
   Glycyl-L-aspartate + Water ⇌ L-aspartate + Glycine  (cytosol)
   Genes: (WP_001018214.1 or SPAB_RS01115) or SPAB_RS22995 or SPAB_RS10180 or SPAB_RS13440 or SPAB_RS10785 or (WP_000133541.1 or SPAB_RS01635) or (SPAB_RS23170 or SPAB_RS10785)

12. Hydrolysis of Glycyl-L-glutamine, EC 3.4.11.23
   Glycyl-L-glutamine + Water ⇌ L-glutamine + Glycine  (cytosol)
   Genes: (SPAB_RS01115 or WP_001018214.1) or SPAB_RS22995 or SPAB_RS10180 or SPAB_RS13440 or SPAB_RS10785 or (SPAB_RS01635 or WP_000133541.1) or (SPAB_RS10785 or SPAB_RS23170)

13. Hydrolysis of Glycyl-L-glutamate, EC 3.4.11.23
   Glycyl-L-glutamate + Water ⇌ L-glutamate + Glycine  (cytosol)
   Genes: (SPAB_RS01115 or WP_001018214.1) or SPAB_RS22995 or SPAB_RS10180 or SPAB_RS13440 or SPAB_RS10785 or (SPAB_RS01635 or WP_000133541.1) or (SPAB_RS23170 or SPAB_RS10785)

14. Hydrolysis of Glycylleucine, EC 3.4.11.2
   Glycylleucine + Water ⇌ Glycine + L-leucine  (cytosol)
   Genes: (SPAB_RS01115 or WP_001018214.1) or SPAB_RS22995 or SPAB_RS10180 or SPAB_RS13440 or SPAB_RS10785 or (SPAB_RS01635 or WP_000133541.1) or (SPAB_RS23170 or SPAB_RS10785)

15. Hydrolysis of Glycylphenylalanine, EC 3.4.11.2
   Glycylphenylalanine + Water ⇌ Glycine + L-phenylalanine  (cytosol)
   Genes: (WP_001018214.1 or SPAB_RS01115) or SPAB_RS22995 or SPAB_RS10180 or SPAB_RS13440 or SPAB_RS10785 or (WP_000133541.1 or SPAB_RS01635) or (SPAB_RS10785 or SPAB_RS23170)

16. Hydrolysis of Prolylglycine, EC 3.4.13.18
   Glycylproline + Water ⇌ Glycine + L-proline  (cytosol)
   Genes: (WP_001018214.1 or SPAB_RS01115) or SPAB_RS22995 or SPAB_RS10180 or SPAB_RS13440 or SPAB_RS10785 or (SPAB_RS01635 or WP_000133541.1) or (SPAB_RS10785 or SPAB_RS23170)

17. Hydrolysis of Glycyl-L-tyrosine, EC 3.4.11.23
   Glycyl-L-tyrosine + Water ⇌ Glycine + L-tyrosine  (cytosol)
   Genes: (WP_001018214.1 or SPAB_RS01115) or SPAB_RS22995 or SPAB_RS10180 or SPAB_RS13440 or SPAB_RS10785 or (WP_000133541.1 or SPAB_RS01635) or (SPAB_RS10785 or SPAB_RS23170)

18. Gly-Cys aminopeptidase
   Gly-Cys + Water → L-cysteine + Glycine  (cytosol)
   Genes: (SPAB_RS01115 or WP_001018214.1) or SPAB_RS22995 or SPAB_RS10180 or SPAB_RS13440 or SPAB_RS10785 or (SPAB_RS01635 or WP_000133541.1) or (SPAB_RS23170 or SPAB_RS10785)

Subsystem: Peptide metabolism